Valine, leucine, and isoleucine metabolism in an organism or community that the file does not name
Subsystem of NT5011 (franciscozorrilla/melanie_screen_GEMs), a genome-scale metabolic model of an organism or community that the file does not name. It holds 15 reactions and 14 genes.
The model file names no subsystems; reactions are grouped by the subsystem or pathway that their identifiers have in BiGG, VMH, KEGG or MetaCyc, so a group may be only a fragment of its pathway.

- H+ + 2 Pyruvate -> (S)-2-Acetolactate + CO2 in the cytosol. Acetolactate synthase (EC 2.2.1.6), encoded by NZ_LR027880_1_1764 or NZ_LR027880_1_2871 or NZ_LR027880_1_781 or NZ_LR027880_1_918 or NZ_LR027880_1_919 or (NZ_LR027880_1_1764 and NZ_LR027880_1_781) or (NZ_LR027880_1_2871 and NZ_LR027880_1_919) or (NZ_LR027880_1_781 and NZ_LR027880_1_919).
- (R)-2,3-Dihydroxy-3-methylbutanoate + NADP+ <-> (S)-2-Acetolactate + H+ + NADPH in the cytosol. Ketol-acid reductoisomerase (2,3-dihydroxy-3-methylbutanoate) (EC 1.1.1.86), encoded by NZ_LR027880_1_1765.
- (R)-2,3-Dihydroxy-3-methylbutanoate -> 3-Methyl-2-oxobutanoate + H2O in the cytosol. Dihydroxy-acid dehydratase (2,3-dihydroxy-3-methylbutanoate) (EC 4.2.1.9), encoded by NZ_LR027880_1_2872 or NZ_LR027880_1_3682.
- 3-Methyl-2-oxobutanoate + Acetyl-CoA + H2O -> 3-Carboxy-3-hydroxy-4-methylpentanoate + CoA + H+ in the cytosol. 2-isopropylmalate synthase (EC 2.3.3.13), encoded by NZ_LR027880_1_352.
- 2-Isopropylmaleate + H2O <-> 3-Carboxy-3-hydroxy-4-methylpentanoate in the cytosol. 2-isopropylmalate hydratase (EC 4.2.1.33), encoded by NZ_LR027880_1_1769 and NZ_LR027880_1_1770.
- 2-Oxoglutarate + L-Valine <-> 3-Methyl-2-oxobutanoate + L-Glutamate in the cytosol. Valine transaminase (EC 2.6.1.6), encoded by NZ_LR027880_1_858.
- 2-Oxoglutarate + L-Isoleucine <-> (S)-3-Methyl-2-oxopentanoate + L-Glutamate in the cytosol. Isoleucine transaminase (EC 2.6.1.42), encoded by NZ_LR027880_1_858.
- 2-Oxoglutarate + L-Leucine <-> 4-Methyl-2-oxopentanoate + L-Glutamate in the cytosol. Leucine transaminase (EC 2.6.1.67), encoded by NZ_LR027880_1_858.
- 3-Carboxy-2-hydroxy-4-methylpentanoate + NAD+ -> 3-Carboxy-4-methyl-2-oxopentanoate + H+ + NADH in the cytosol. 3-isopropylmalate dehydrogenase (EC 1.1.1.85), encoded by NZ_LR027880_1_2873.
- 3-Carboxy-4-methyl-2-oxopentanoate + H+ -> 4-Methyl-2-oxopentanoate + CO2 in the cytosol. 2-Oxo-4-methyl-3-carboxypentanoate decarboxylation (EC 1.1.1.85), encoded by NZ_LR027880_1_2873 (can also be spontaneous).
- 3-Carboxy-2-hydroxy-4-methylpentanoate <-> 2-Isopropylmaleate + H2O in the cytosol. 3-isopropylmalate dehydratase (EC 4.2.1.33), encoded by NZ_LR027880_1_1769 and NZ_LR027880_1_1770.
- L-Threonine -> 2-Oxobutanoate + Ammonium in the cytosol. L-threonine deaminase (EC 4.3.1.19), encoded by NZ_LR027880_1_3033.
- 2-Oxobutanoate + H+ + Pyruvate -> (S)-2-Aceto-2-hydroxybutanoate + CO2 in the cytosol. 2-aceto-2-hydroxybutanoate synthase (EC 2.2.1.6), encoded by NZ_LR027880_1_1764 or NZ_LR027880_1_2871 or NZ_LR027880_1_781 or NZ_LR027880_1_918 or NZ_LR027880_1_919 or (NZ_LR027880_1_1764 and NZ_LR027880_1_2871) or (NZ_LR027880_1_1764 and NZ_LR027880_1_781) or (NZ_LR027880_1_2871 and NZ_LR027880_1_919) or (NZ_LR027880_1_781 and NZ_LR027880_1_919).
- (S)-2-Aceto-2-hydroxybutanoate + H+ + NADPH <-> (R)-2,3-Dihydroxy-3-methylpentanoate + NADP+ in the cytosol. Ketol-acid reductoisomerase (2-Acetolactate) (EC 1.1.1.86), encoded by NZ_LR027880_1_1765.
- (R)-2,3-Dihydroxy-3-methylpentanoate -> (S)-3-Methyl-2-oxopentanoate + H2O in the cytosol. Dihydroxy-acid dehydratase (2,3-dihydroxy-3-methylpentanoate) (EC 4.2.1.9), encoded by NZ_LR027880_1_2872 or NZ_LR027880_1_3682.